Cardiolipin Biosynthesis CL(i-15:0/i-17:0/20:0/24:0) (PW477844)

Organism: Homo sapiens
Category: Metabolic

Summary
Cardiolipin (CL) is an important component of the inner mitochondrial membrane where it constitutes about 20% of the total lipid composition. It is essential for the optimal function of numerous enzymes that are involved in mitochondrial energy metabolism (Wikipedia). Cardiolipin biosynthesis occurs mainly in the mitochondria, but there also exists an alternative synthesis route for CDP-diacylglycerol that takes place in the endoplasmic reticulum. This second route may supplement this pathway. All membrane-localized enzymes are coloured dark green in the image. First, dihydroxyacetone phosphate (or glycerone phosphate) from glycolysis is used by the cytosolic enzyme glycerol-3-phosphate dehydrogenase [NAD(+)] to synthesize sn-glycerol 3-phosphate. Second, the mitochondrial outer membrane enzyme glycerol-3-phosphate acyltransferase esterifies an acyl-group to the sn-1 position of sn-glycerol 3-phosphate to form 1-acyl-sn-glycerol 3-phosphate (lysophosphatidic acid or LPA). Third, the enzyme 1-acyl-sn-glycerol-3-phosphate acyltransferase converts LPA into phosphatidic acid (PA or 1,2-diacyl-sn-glycerol 3-phosphate) by esterifying an acyl-group to the sn-2 position of the glycerol backbone. PA is then transferred to the inner mitochondrial membrane to continue cardiolipin synthesis. Fourth, magnesium-dependent phosphatidate cytidylyltransferase catalyzes the conversion of PA into CDP-diacylglycerol. Fifth, CDP-diacylglycerol--glycerol-3-phosphate 3-phosphatidyltransferase synthesizes phosphatidylglycerophosphate (PGP). Sixth, phosphatidylglycerophosphatase and protein-tyrosine phosphatase dephosphorylates PGP to form phosphatidylglycerol (PG). Last, cardiolipin synthase catalyzes the synthesis of cardiolipin by transferring a phosphatidyl group from a second CDP-diacylglycerol to PG. It requires a divalent metal cation cofactor.

Reactions among these elements
1. Dihydroxyacetone phosphate + NADH => Glycerol 3-phosphate + NAD; enzyme: Glycerol-3-phosphate dehydrogenase [NAD(+)], cytoplasmic (GPD1)
2. Isopentadecanoyl-CoA + Glycerol 3-phosphate => Coenzyme A + LysoPA(i-15:0/0:0); enzyme: Glycerol-3-phosphate acyltransferase

Proteins
Glycerol-3-phosphate dehydrogenase [NAD(+)], cytoplasmic (GPD1, P21695); 1-Acyl-sn-glycerol-3-phosphate acyltransferase epsilon (AGPAT5, Q9NUQ2); Phosphatidate cytidylyltransferase 2 (CDS2, O95674); CDP-diacylglycerol--glycerol-3-phosphate 3-phosphatidyltransferase, mitochondrial (PGS1, Q32NB8); Phosphatidylglycerophosphatase and protein-tyrosine phosphatase 1 (PTPMT1, Q8WUK0); Cardiolipin synthase (CRLS1, Q9UJA2); Glycerol-3-phosphate acyltransferase

Genes in the diagram
GPAM

Metabolites
CDP-DG(20:0/24:0); CDP-DG(i-15:0/i-17:0); Coenzyme A; Cytidine monophosphate; Cytidine triphosphate; Dihydroxyacetone phosphate; Glycerol 3-phosphate; Hydrogen Ion; Isoheptadecanoyl-CoA; Isopentadecanoyl-CoA; LysoPA(i-15:0/0:0); NAD; NADH; PA(i-15:0/i-17:0); PG(16:0/16:0); Phosphate; Pyrophosphate; Water

References
PMID 16678169, PMID 21173190, PMID 22409430, PMID 18238778